Glycerophospholipid metabolism in Helicobacter pylori CPY6081 (part 2 of 2)
Subsystem of AGORA2 Helicobacter pylori CPY6081, a genome-scale metabolic model of Helicobacter pylori CPY6081, version 2.01. It holds 150 reactions and 33 genes.
Reactions are grouped by the subsystem they have in other AGORA2 strains.

- CDP-1,2-dianteisopentadecanoylglycerol (12-methyl-tetradecanoyl, anteiso-C15) + Glycerol 3-phosphate -> CMP + H+ + Phosphatidylglycerophosphate (12-methyl-tetradecanoyl, anteiso-C15) in the cytoplasm. anteisopentadecanoyl-CDPdiacylglycerolsn-glycerol-3-phosphate 3-phosphatidyltransferase (EC 2.7.8.5), encoded by WP_001870187.1 or AYS39_RS04130. MetaNetX MNXR28720.
- H2O + Phosphatidylglycerophosphate (12-methyl-tetradecanoyl, anteiso-C15) -> Phosphatidylglycerol (12-methyl-tetradecanoyl, anteiso-C15) + phosphate in the cytoplasm. anteisopentadecanoyl-Phosphatidylglycerophosphate phosphohydrolase (EC 3.1.3.27), encoded by WP_000357296.1 or AYS39_RS03230. MetaNetX MNXR28726.
- CDP-1,2-dianteisopentadecanoylglycerol (12-methyl-tetradecanoyl, anteiso-C15) + L-serine -> CMP + H+ + Phosphatidylserine (12-methyl-tetradecanoyl, anteiso-C15) in the cytoplasm. anteisopentadecanoyl-CDPdiacylglycerol-serine O-phosphatidyltransferase (EC 2.7.8.8), encoded by WP_001122211.1 or AYS39_RS04405. MetaNetX MNXR28687.
- H+ + Phosphatidylserine (12-methyl-tetradecanoyl, anteiso-C15) -> CO2 + Phosphatidylethanolamine (12-methyl-tetradecanoyl, anteiso-C15) in the cytoplasm. anteisopentadecanoyl-phosphatidylserine decarboxylase (EC 4.1.1.65), encoded by WP_000561110.1. MetaNetX MNXR28693.
- fa4coa,Anteiso-C15:0 CoA Anteisopentadecanoyl-CoA + Glycerol 3-phosphate + H+ -> 1-anteisopentadecanoyl-sn-glycerol 3-phosphate (12-methyl-tetradecanoyl, anteiso-C15) + CoA in the cytoplasm. anteisopentadecanoyl-glycerol-3-phosphate O-acyltransferase (EC 2.3.1.15), encoded by WP_001870374.1 or (AYS39_RS00825 and AYS39_RS06705). MetaNetX MNXR28666.
- 1-anteisoheptadecanoyl-sn-glycerol 3-phosphate (14-methyl-hexadecanoyl, anteiso-C17) + fa12coa,Anteiso-C17:0 CoA Anteisoheptadecanoyl-CoA -> CoA + 1,2-dianteisoheptadecanoyl-sn-glycerol 3-phosphate (14-methyl-hexadecanoyl, anteiso-C17) in the cytoplasm. anteisoheptadecanoyl-1-acylglycerol-3-phosphate O-acyltransferase (EC 2.3.1.51), encoded by WP_000841214.1 or AYS39_RS07470. MetaNetX MNXR28671.
- CTP + H+ + 1,2-dianteisoheptadecanoyl-sn-glycerol 3-phosphate (14-methyl-hexadecanoyl, anteiso-C17) -> CDP-1,2-dianteisoheptadecanoylglycerol (14-methyl-hexadecanoyl, anteiso-C17) + Diphosphate in the cytoplasm. anteisoheptadecanoyl-phosphatidate cytidylyltransferase (EC 2.7.7.41), encoded by AYS39_RS00890 or WP_000656920.1. MetaNetX MNXR80502.
- CDP-1,2-dianteisoheptadecanoylglycerol (14-methyl-hexadecanoyl, anteiso-C17) + Glycerol 3-phosphate -> CMP + H+ + Phosphatidylglycerophosphate (14-methyl-hexadecanoyl, anteiso-C17) in the cytoplasm. anteisoheptadecanoyl-CDPdiacylglycerolsn-glycerol-3-phosphate 3-phosphatidyltransferase (EC 2.7.8.5), encoded by AYS39_RS04130 or WP_001870187.1. MetaNetX MNXR28717.
- H2O + Phosphatidylglycerophosphate (14-methyl-hexadecanoyl, anteiso-C17) -> Phosphatidylglycerol (14-methyl-hexadecanoyl, anteiso-C17) + phosphate in the cytoplasm. anteisoheptadecanoyl-Phosphatidylglycerophosphate phosphohydrolase (EC 3.1.3.27), encoded by WP_000357296.1 or AYS39_RS03230. MetaNetX MNXR28723.
- CDP-1,2-dianteisoheptadecanoylglycerol (14-methyl-hexadecanoyl, anteiso-C17) + L-serine -> CMP + H+ + Phosphatidylserine (14-methyl-hexadecanoyl, anteiso-C17) in the cytoplasm. anteisoheptadecanoyl-CDPdiacylglycerol-serine O-phosphatidyltransferase (EC 2.7.8.8), encoded by AYS39_RS04405 or WP_001122211.1. MetaNetX MNXR28684.
- H+ + Phosphatidylserine (14-methyl-hexadecanoyl, anteiso-C17) -> CO2 + Phosphatidylethanolamine (14-methyl-hexadecanoyl, anteiso-C17) in the cytoplasm. anteisoheptadecanoyl-phosphatidylserine decarboxylase (EC 4.1.1.65), encoded by WP_000561110.1. MetaNetX MNXR28690.
- fa12coa,Anteiso-C17:0 CoA Anteisoheptadecanoyl-CoA + Glycerol 3-phosphate -> 1-anteisoheptadecanoyl-sn-glycerol 3-phosphate (14-methyl-hexadecanoyl, anteiso-C17) + CoA in the cytoplasm. anteisoheptadecanoyl-glycerol-3-phosphate O-acyltransferase (EC 2.3.1.15), encoded by WP_001870374.1 or (AYS39_RS06705 and AYS39_RS00825). MetaNetX MNXR28663.
- N-Acyl-L-amino acid + H2O <-> R total + H+ + L-2-Amino acid in the cytoplasm. N-Acyl-L-amino-acid amidohydrolase, encoded by WP_000339198.1.
- ATP + CoA + Pimelate -> AMP + Pimeloyl-CoA + Diphosphate in the cytoplasm. 6-carboxyhexanoate-CoA ligase (EC 6.2.1.14), no gene assigned. MetaNetX MNXR1141.
- Choline + NADP+ <-> betaine aldehyde + H+ + NADPH in the cytoplasm. Choline dehydrogenase (NADP), encoded by AYS39_RS01130.
- 1,2-Diacyl-sn-glycerol (didodecanoyl, n-C12:0) + ATP -> ADP + H+ + 1,2-didodecanoyl-sn-glycerol 3-phosphate in the cytoplasm. diacylglycerol kinase (n-C12:0) (EC 2.7.1.107), encoded by WP_001279200.1 or AYS39_RS02830. MetaNetX MNXR94179.
- CTP + H+ + 1,2-didodecanoyl-sn-glycerol 3-phosphate -> CDP-1,2-didodecanoylglycerol + Diphosphate in the cytoplasm. CDP-diacylglycerol synthetase (n-C12:0) (EC 2.7.7.41), encoded by WP_000656920.1 or AYS39_RS00890. MetaNetX MNXR68647.
- CDP-1,2-didodecanoylglycerol + H2O -> CMP + 2 H+ + 1,2-didodecanoyl-sn-glycerol 3-phosphate in the cytoplasm. CDP-Diacylglycerol pyrophostatase (n-C12:0) (EC 3.6.1.26), encoded by AYS39_RS03905. MetaNetX MNXR68488.
- CDP-1,2-didodecanoylglycerol + Glycerol 3-phosphate -> CMP + H+ + Phosphatidylglycerophosphate (didodecanoyl, n-C12:0) in the cytoplasm. Phosphatidylglycerol synthase (n-C12:0) (EC 2.7.8.5), encoded by AYS39_RS04130 or WP_001870187.1. MetaNetX MNXR69692.
- H2O + Phosphatidylglycerophosphate (didodecanoyl, n-C12:0) -> Phosphatidylglycerol (didodecanoyl, n-C12:0) + phosphate in the cytoplasm. phosphatidylglycerol phosphate phosphatase (n-C14:0) (EC 3.1.3.27), encoded by WP_000357296.1 or AYS39_RS03230. MetaNetX MNXR69680.
- CDP-1,2-didodecanoylglycerol + L-serine -> CMP + H+ + phosphatidylserine (didodecanoyl, n-C12:0) in the cytoplasm. Phosphatidylserine syntase (n-C12:0) (EC 2.7.8.8), encoded by AYS39_RS04405 or WP_001122211.1. MetaNetX MNXR69812.
- H+ + phosphatidylserine (didodecanoyl, n-C12:0) -> CO2 + phosphatidylethanolamine (didodecanoyl, n-C12:0) in the cytoplasm. Phosphatidylserine decarboxylase (n-C12:0) (EC 4.1.1.65), encoded by WP_000561110.1. MetaNetX MNXR84034.
- 1,2-Diacyl-sn-glycerol (ditetradecanoyl, n-C14:0) + ATP -> ADP + H+ + 1,2-ditetradecanoyl-sn-glycerol 3-phosphate in the cytoplasm. diacylglycerol kinase (n-C14:0) (EC 2.7.1.107), encoded by WP_001279200.1 or AYS39_RS02830. MetaNetX MNXR94180.
- 1,2-Diacyl-sn-glycerol (ditetradec-7-enoyl, n-C14:1) + ATP -> ADP + H+ + 1,2-ditetradec-7-enoyl-sn-glycerol 3-phosphate in the cytoplasm. diacylglycerol kinase (n-C14:1) (EC 2.7.1.107), encoded by WP_001279200.1 or AYS39_RS02830. MetaNetX MNXR94181.
- CTP + H+ + 1,2-ditetradec-7-enoyl-sn-glycerol 3-phosphate -> CDP-1,2-ditetradec-7-enoylglycerol + Diphosphate in the cytoplasm. CDP-diacylglycerol synthetase (n-C14:1) (EC 2.7.7.41), encoded by WP_000656920.1 or AYS39_RS00890. MetaNetX MNXR68649.
- CDP-1,2-ditetradec-7-enoylglycerol + H2O -> CMP + 2 H+ + 1,2-ditetradec-7-enoyl-sn-glycerol 3-phosphate in the cytoplasm. CDP-Diacylglycerol pyrophostatase (n-C14:1) (EC 3.6.1.26), encoded by AYS39_RS03905. MetaNetX MNXR68490.
- CDP-1,2-ditetradec-7-enoylglycerol + Glycerol 3-phosphate -> CMP + H+ + Phosphatidylglycerophosphate (ditetradec-7-enoyl, n-C14:1) in the cytoplasm. Phosphatidylglycerol synthase (n-C14:1) (EC 2.7.8.5), encoded by WP_001870187.1 or AYS39_RS04130. MetaNetX MNXR69694.
- H2O + Phosphatidylglycerophosphate (ditetradec-7-enoyl, n-C14:1) -> Phosphatidylglycerol (ditetradec-7-enoyl, n-C14:1) + phosphate in the cytoplasm. phosphatidylglycerol phosphate phosphatase (n-C14:1) (EC 3.1.3.27), encoded by AYS39_RS03230 or WP_000357296.1. MetaNetX MNXR94244.
- CDP-1,2-ditetradec-7-enoylglycerol + L-serine -> CMP + H+ + phosphatidylserine (ditetradec-7-enoyl, n-C14:1) in the cytoplasm. Phosphatidylserine syntase (n-C14:1) (EC 2.7.8.8), encoded by AYS39_RS04405 or WP_001122211.1. MetaNetX MNXR69814.
- H+ + phosphatidylserine (ditetradec-7-enoyl, n-C14:1) -> CO2 + phosphatidylethanolamine (ditetradec-7-enoyl, n-C14:1) in the cytoplasm. Phosphatidylserine decarboxylase (n-C14:1) (EC 4.1.1.65), encoded by WP_000561110.1. MetaNetX MNXR94266.
- 1,2-Diacyl-sn-glycerol (dihexadecanoyl, n-C16:0) + ATP -> ADP + H+ + 1,2-dihexadecanoyl-sn-glycerol 3-phosphate in the cytoplasm. diacylglycerol kinase (n-C16:0) (EC 2.7.1.107), encoded by AYS39_RS02830 or WP_001279200.1. MetaNetX MNXR82117.
- 1,2-Diacyl-sn-glycerol (dihexadec-9-enoyl, n-C16:1) + ATP -> ADP + H+ + 1,2-dihexadec-9-enoyl-sn-glycerol 3-phosphate in the cytoplasm. diacylglycerol kinase (n-C16:1) (EC 2.7.1.107), encoded by WP_001279200.1 or AYS39_RS02830. MetaNetX MNXR94182.
- CTP + H+ + 1,2-dihexadec-9-enoyl-sn-glycerol 3-phosphate -> CDP-1,2-dihexadec-9-enoylglycerol + Diphosphate in the cytoplasm. CDP-diacylglycerol synthetase (n-C16:1) (EC 2.7.7.41), encoded by WP_000656920.1 or AYS39_RS00890. MetaNetX MNXR68652.
- CDP-1,2-dihexadec-9-enoylglycerol + H2O -> CMP + 2 H+ + 1,2-dihexadec-9-enoyl-sn-glycerol 3-phosphate in the cytoplasm. CDP-Diacylglycerol pyrophostatase (n-C16:1) (EC 3.6.1.26), encoded by AYS39_RS03905. MetaNetX MNXR68493.
- CDP-1,2-dihexadec-9-enoylglycerol + Glycerol 3-phosphate -> CMP + H+ + Phosphatidylglycerophosphate (dihexadec-9-enoyl, n-C16:1) in the cytoplasm. Phosphatidylglycerol synthase (n-C16:1) (EC 2.7.8.5), encoded by AYS39_RS04130 or WP_001870187.1. MetaNetX MNXR69697.
- H2O + Phosphatidylglycerophosphate (dihexadec-9-enoyl, n-C16:1) -> Phosphatidylglycerol (dihexadec-9-enoyl, n-C16:1) + phosphate in the cytoplasm. phosphatidylglycerol phosphate phosphatase (n-C16:1) (EC 3.1.3.27), encoded by WP_000357296.1 or AYS39_RS03230. MetaNetX MNXR69685.
- CDP-1,2-dihexadec-9-enoylglycerol + L-serine -> CMP + H+ + phosphatidylserine (dihexadec-9-enoyl, n-C16:1) in the cytoplasm. Phosphatidylserine syntase (n-C16:1) (EC 2.7.8.8), encoded by AYS39_RS04405 or WP_001122211.1. MetaNetX MNXR69816.
- H+ + phosphatidylserine (dihexadec-9-enoyl, n-C16:1) -> CO2 + phosphatidylethanolamine (dihexadec-9enoyl, n-C16:1) in the cytoplasm. Phosphatidylserine decarboxylase (n-C16:1) (EC 4.1.1.65), encoded by WP_000561110.1. MetaNetX MNXR84036.
- 1,2-Diacyl-sn-glycerol (dioctadecanoyl, n-C18:0) + ATP -> ADP + H+ + 1,2-dioctadecanoyl-sn-glycerol 3-phosphate in the cytoplasm. diacylglycerol kinase (n-C18:0) (EC 2.7.1.107), encoded by WP_001279200.1 or AYS39_RS02830. MetaNetX MNXR94183.
- 1,2-Diacyl-sn-glycerol (dioctadec-11-enoyl, n-C18:1) + ATP -> ADP + H+ + 1,2-dioctadec-11-enoyl-sn-glycerol 3-phosphate in the cytoplasm. diacylglycerol kinase (n-C18:1) (EC 2.7.1.107), encoded by AYS39_RS02830 or WP_001279200.1. MetaNetX MNXR94184.
- CTP + H+ + 1,2-dioctadec-11-enoyl-sn-glycerol 3-phosphate -> CDP-1,2-dioctadec-11-enoylglycerol + Diphosphate in the cytoplasm. CDP-diacylglycerol synthetase (n-C18:1) (EC 2.7.7.41), encoded by AYS39_RS00890 or WP_000656920.1. MetaNetX MNXR68654.
- CDP-1,2-dioctadec-11-enoylglycerol + H2O -> CMP + 2 H+ + 1,2-dioctadec-11-enoyl-sn-glycerol 3-phosphate in the cytoplasm. CDP-Diacylglycerol pyrophostatase (n-C18:1) (EC 3.6.1.26), encoded by AYS39_RS03905. MetaNetX MNXR68495.
- CDP-1,2-dioctadec-11-enoylglycerol + Glycerol 3-phosphate -> CMP + H+ + Phosphatidylglycerophosphate (dioctadec-11-enoyl, n-C18:1) in the cytoplasm. Phosphatidylglycerol synthase (n-C18:1) (EC 2.7.8.5), encoded by WP_001870187.1 or AYS39_RS04130. MetaNetX MNXR69699.
- H2O + Phosphatidylglycerophosphate (dioctadec-11-enoyl, n-C18:1) -> Phosphatidylglycerol (dioctadec-11-enoyl, n-C18:1) + phosphate in the cytoplasm. phosphatidylglycerol phosphate phosphatase (n-C18:1) (EC 3.1.3.27), encoded by WP_000357296.1 or AYS39_RS03230. MetaNetX MNXR69687.
- CDP-1,2-dioctadec-11-enoylglycerol + L-serine -> CMP + H+ + phosphatidylserine (dioctadec-11-enoyl, n-C18:1) in the cytoplasm. Phosphatidylserine syntase (n-C18:1) (EC 2.7.8.8), encoded by AYS39_RS04405 or WP_001122211.1. MetaNetX MNXR69818.
- H+ + phosphatidylserine (dioctadec-11-enoyl, n-C18:1) -> CO2 + phosphatidylethanolamine (dioctadec-11-enoyl, n-C18:1) in the cytoplasm. Phosphatidylserine decarboxylase (n-C18:1) (EC 4.1.1.65), encoded by WP_000561110.1. MetaNetX MNXR69807.
- (2-Aminoethyl)phosphonate + CTP + H+ -> CMP-2-aminoethylphosphonate + Diphosphate in the cytoplasm. Ethanolamine-Phosphate Cytidylyltransferase (EC 2.7.7.14), encoded by AYS39_RS05860.
- Dodecanoyl-ACP (n-C12:0ACP) + Glycerol 3-phosphate -> 1-acyl-sn-glycerol 3-phosphate(2-) + acyl carrier protein in the cytoplasm. glycerol-3-phosphate acyltransferase (C12:0) (EC 2.3.1.15), encoded by WP_001870374.1 or (AYS39_RS06705 and AYS39_RS00825). MetaNetX MNXR55513.
- 1-acyl-sn-glycerol 3-phosphate(2-) + Dodecanoyl-ACP (n-C12:0ACP) -> acyl carrier protein + 1,2-didodecanoyl-sn-glycerol 3-phosphate in the cytoplasm. 1-tetradecanoyl-sn-glycerol 3-phosphate O-acyltransferase (n-C12:0) (EC 2.3.1.51), encoded by AYS39_RS07470 or WP_000841214.1. MetaNetX MNXR68311.
- Glycerol 3-phosphate + Myristoyl-ACP (n-C14:0ACP) -> 1-tetradecanoyl-sn-glycerol 3-phosphate + acyl carrier protein in the cytoplasm. glycerol-3-phosphate acyltransferase (C14:0) (EC 2.3.1.15), encoded by WP_001870374.1 or (AYS39_RS06705 and AYS39_RS00825). MetaNetX MNXR69065.
- 1-tetradecanoyl-sn-glycerol 3-phosphate + Myristoyl-ACP (n-C14:0ACP) -> acyl carrier protein + 1,2-ditetradecanoyl-sn-glycerol 3-phosphate in the cytoplasm. 1-tetradecanoyl-sn-glycerol 3-phosphate O-acyltransferase (n-C14:0) (EC 2.3.1.51), encoded by WP_000841214.1 or AYS39_RS07470. MetaNetX MNXR81582.
- Glycerol 3-phosphate + cis-tetradec-7-enoyl-[acyl-carrier protein] (n-C14:1) -> 1-tetradec-7-enoyl-sn-glycerol 3-phosphate + acyl carrier protein in the cytoplasm. glycerol-3-phosphate acyltransferase (C14:1) (EC 2.3.1.15), encoded by WP_001870374.1 or (AYS39_RS00825 and AYS39_RS06705). MetaNetX MNXR69066.
- 1-tetradec-7-enoyl-sn-glycerol 3-phosphate + cis-tetradec-7-enoyl-[acyl-carrier protein] (n-C14:1) -> acyl carrier protein + 1,2-ditetradec-7-enoyl-sn-glycerol 3-phosphate in the cytoplasm. 1-tetradec-7-enoyl-sn-glycerol 3-phosphate O-acyltransferase (n-C14:1) (EC 2.3.1.51), encoded by AYS39_RS07470 or WP_000841214.1. MetaNetX MNXR68313.
- Glycerol 3-phosphate + Palmitoyl-ACP (n-C16:0ACP) -> 1-hexadecanoyl-sn-glycerol 3-phosphate + acyl carrier protein in the cytoplasm. glycerol-3-phosphate acyltransferase (C16:0) (EC 2.3.1.15), encoded by WP_001870374.1 or (AYS39_RS06705 and AYS39_RS00825). MetaNetX MNXR69067.
- 1-hexadecanoyl-sn-glycerol 3-phosphate + Palmitoyl-ACP (n-C16:0ACP) -> acyl carrier protein + 1,2-dihexadecanoyl-sn-glycerol 3-phosphate in the cytoplasm. 1-hexadecanoyl-sn-glycerol 3-phosphate O-acyltransferase (n-C16:0) (EC 2.3.1.51), encoded by WP_000841214.1 or AYS39_RS07470. MetaNetX MNXR81583.
- Glycerol 3-phosphate + cis-hexadec-9-enoyl-[acyl-carrier protein] (n-C16:1) -> 1-hexadec-9-enoyl-sn-glycerol 3-phosphate + acyl carrier protein in the cytoplasm. glycerol-3-phosphate acyltransferase (C16:1) (EC 2.3.1.15), encoded by WP_001870374.1 or (AYS39_RS06705 and AYS39_RS00825). MetaNetX MNXR82925.
- 1-hexadec-9-enoyl-sn-glycerol 3-phosphate + cis-hexadec-9-enoyl-[acyl-carrier protein] (n-C16:1) -> acyl carrier protein + 1,2-dihexadec-9-enoyl-sn-glycerol 3-phosphate in the cytoplasm. 1-hexadec-7-enoyl-sn-glycerol 3-phosphate O-acyltransferase (n-C16:1) (EC 2.3.1.51), encoded by WP_000841214.1 or AYS39_RS07470. MetaNetX MNXR81585.
- Glycerol 3-phosphate + Octadecanoyl-ACP (n-C18:0ACP) -> 1-octadecanoyl-sn-glycerol 3-phosphate + acyl carrier protein in the cytoplasm. glycerol-3-phosphate acyltransferase (C18:0) (EC 2.3.1.15), encoded by WP_001870374.1 or (AYS39_RS06705 and AYS39_RS00825). MetaNetX MNXR82926.
- 1-octadecanoyl-sn-glycerol 3-phosphate + Octadecanoyl-ACP (n-C18:0ACP) -> acyl carrier protein + 1,2-dioctadecanoyl-sn-glycerol 3-phosphate in the cytoplasm. 1-octadecanoyl-sn-glycerol 3-phosphate O-acyltransferase (n-C18:0) (EC 2.3.1.51), encoded by WP_000841214.1 or AYS39_RS07470. MetaNetX MNXR81586.
- Glycerol 3-phosphate + cis-octadec-11-enoyl-[acyl-carrier protein] (n-C18:1) -> 1-octadec-11-enoyl-sn-glycerol 3-phosphate + acyl carrier protein in the cytoplasm. glycerol-3-phosphate acyltransferase (C18:1) (EC 2.3.1.15), encoded by WP_001870374.1 or (AYS39_RS06705 and AYS39_RS00825). MetaNetX MNXR82928.
- 1-octadec-11-enoyl-sn-glycerol 3-phosphate + cis-octadec-11-enoyl-[acyl-carrier protein] (n-C18:1) -> acyl carrier protein + 1,2-dioctadec-11-enoyl-sn-glycerol 3-phosphate in the cytoplasm. 1-octadec-7-enoyl-sn-glycerol 3-phosphate O-acyltransferase (n-C18:1) (EC 2.3.1.51), encoded by WP_000841214.1 or AYS39_RS07470. MetaNetX MNXR81588.
- Glycerol 3-phosphate + NAD+ <-> Dihydroxyacetone phosphate + H+ + NADH in the cytoplasm. Glycerol-3-Phosphate Dehydrogenase (NAD) (EC 1.1.1.94), encoded by AYS39_RS02675 or AYS39_RS02675. MetaNetX MNXR2438.
- Glycerol 3-phosphate + NADP+ -> Dihydroxyacetone phosphate + H+ + NADPH in the cytoplasm. glycerol-3-phosphate dehydrogenase (NADP) (EC 1.1.1.94), encoded by AYS39_RS02675 or AYS39_RS02675. Rhea 11099; KEGG R00844; MetaNetX MNXR99877.
- Glycerol 3-phosphate + Ubiquinone-8 -> Dihydroxyacetone phosphate + Ubiquinol-8 in the cytoplasm. glycerol-3-phosphate dehydrogenase (ubiquinone-8) (EC 1.1.99.5), encoded by WP_000401735.1. MetaNetX MNXR69074.
- FAD + Glycerol 3-phosphate -> Dihydroxyacetone phosphate + FADH2 in the cytoplasm. glycerol 3 phosphate dehydrogenase FAD irreversible, encoded by WP_000401735.1.
- cholesterol + Phosphatidylcholine -> lysophosphatidylcholine + cholesterol ester in the cytoplasm. Phosphatidylcholine:Sterol O-Acyltransferase (EC 2.3.1.43), encoded by AYS39_RS01920 or WP_000491866.1. Rhea 21207; KEGG R02114.
- 2-Acyl-Sn-Glycero-3-Phosphocholine <-> lysophosphatidylcholine in the cytoplasm. Lysolecithin 2,3-acylmutase, encoded by AYS39_RS05570 or WP_000688353.1 or AYS39_RS07620.
- 1,2-Dianteisoheptadecanoyl-sn-glycerol + ATP -> ADP + H+ + 1,2-dianteisoheptadecanoyl-sn-glycerol 3-phosphate (14-methyl-hexadecanoyl, anteiso-C17) in the cytoplasm. anteisoheptadecanoyl-Diacylglycerol kinase (EC 2.7.1.107), encoded by AYS39_RS02830 or WP_001279200.1. MetaNetX MNXR28711.
- 1,2-Dianteisopentadecanoyl-sn-glycerol + ATP -> ADP + H+ + 1,2-dianteisopentadecanoyl-sn-glycerol 3-phosphate (12-methyl-tetradecanoyl, anteiso-C15) in the cytoplasm. anteisopentadecanoyl-Diacylglycerol kinase (EC 2.7.1.107), encoded by WP_001279200.1 or AYS39_RS02830. MetaNetX MNXR28714.
- 1,2-Diisoheptadecanoyl-sn-glycerol + ATP -> ADP + H+ + 1,2-diisoheptadecanoyl-sn-glycerol 3-phosphate (15-methyl-hexadecanoyl, iso-C17) in the cytoplasm. isoheptadecanoyl-Diacylglycerol kinase (EC 2.7.1.107), encoded by AYS39_RS02830 or WP_001279200.1. MetaNetX MNXR28710.
- 1,2-Diisohexadecanoyl-sn-glycerol + ATP -> ADP + H+ + 1,2-diisohexadecanoyl-sn-glycerol 3-phosphate (14-methyl-pentadecanoyl, iso-C16) in the cytoplasm. isohexadecanoyl-Diacylglycerol kinase (EC 2.7.1.107), encoded by AYS39_RS02830 or WP_001279200.1. MetaNetX MNXR28715.
- 1,2-Diisopentadecanoyl-sn-glycerol + ATP -> ADP + H+ + 1,2-diisopentadecanoyl-sn-glycerol 3-phosphate (13-methyl-tetradecanoyl, iso-C15) in the cytoplasm. isopentadecanoyl-Diacylglycerol kinase (EC 2.7.1.107), encoded by AYS39_RS02830 or WP_001279200.1. MetaNetX MNXR28713.
- 1,2-Diisotetradecanoyl-sn-glycerol + ATP -> ADP + H+ + 1,2-diisotetradecanoyl-sn-glycerol 3-phosphate (12-methyl-tridecanoyl, iso-C14) in the cytoplasm. isotetradecanoyl-Diacylglycerol kinase (EC 2.7.1.107), encoded by WP_001279200.1 or AYS39_RS02830. MetaNetX MNXR28712.
- N-methylethanolaminium phosphate(1-) + CTP + H+ <-> CDP-N-methylethanolamine + Diphosphate in the cytoplasm. CTP:N-methylethanolamine-phosphate cytidylyltransferase, encoded by AYS39_RS04145.
- CTP + O-phosphonatoethanaminium(1-) + H+ -> CDP-ethanolamine(1-) + Diphosphate in the cytoplasm. Phosphoethanolamine Cytidyltransferase (EC 2.7.7.14), encoded by AYS39_RS05860. Rhea 24595; KEGG R02038; MetaNetX MNXR102498.
- 1-alkyl 2-acylglycerol + CDP-ethanolamine(1-) + H+ -> 1-alkyl 2-acylglycerol 3-phosphoethanolamine + CMP + H2O in the cytoplasm. Alkyl Acylglycerol Phosphoethanolamine Transferase, encoded by WP_000967181.1 or AYS39_RS02250.